One subsystem of Clostridium acetobutylicum ATCC 824 SEED model (ModelSEED/ProjectNotebooks), a genome-scale metabolic model of Clostridium acetobutylicum ATCC 824: 5 reactions and 5 genes.

reaction | equation | compartment | EC | gene rule | PMID
Acetyl-CoA:acetyl-CoA C-acetyltransferase | Acetyl-CoA + Butyryl-CoA <=> CoA + 3-Oxohexanoyl-CoA | cytosol | 2.3.1.9 | peg.3005 or peg.77 | -
Acetyl-CoA:orthophosphate acetyltransferase | Phosphate + Acetyl-CoA + H+ <=> CoA + Acetylphosphate | cytosol | 2.3.1.8 | peg.1897 | -
ATP:(d)GMP phosphotransferase | ATP + dGMP <=> ADP + dGDP | cytosol | 2.7.4.8 | peg.1873 | -
ATP:(d)GMP phosphotransferase | ATP + GMP <=> ADP + GDP | cytosol | 2.7.4.8 | peg.1873 | -
D-Glyceraldehyde-3-phosphate ketol-isomerase | Glyceraldehyde3-phosphate <=> Glycerone-phosphate | cytosol | 5.3.1.1 | peg.877 | -

Genes: peg.3005, peg.77, peg.1897, peg.1873, peg.877

Subsystem: MLST